Arginine and proline metabolism in Streptococcus pneumoniae GA54354
Subsystem of AGORA2 Streptococcus pneumoniae GA54354, a genome-scale metabolic model of Streptococcus pneumoniae GA54354, version 2.01. It holds 14 reactions and 10 genes.

- 5-Deoxyadenosine + H2O -> 5-deoxyribose + Adenine in the cytosol. 5-deoxyadenosine nuclosidase, no gene assigned.
- S-Adenosyl-L-methionine + H+ -> S-Adenosylmethioninamine + CO2 in the cytosol. Adenosylmethionine Decarboxylase (EC 4.1.1.50), no gene assigned.
- L-arginine + H2O -> L-citrulline + Ammonium in the cytosol. Arginine deiminase (EC 3.5.3.6), encoded by CN62_RS13400.
- L-arginine + H+ -> agmatinium(2+) + CO2 in the cytosol. arginine decarboxylase (EC 4.1.1.19), encoded by CN62_RS07590.
- agmatinium(2+) + H2O -> N-Carbamoylputrescine + Ammonium in the cytosol. Agmantine deiminase (EC 3.5.3.12), encoded by CN62_RS07610.
- ATP + CO2 + Ammonium <-> ADP + Carbamoyl phosphate + 2 H+ in the cytosol. Carbamate kinase (EC 2.7.2.2), encoded by CN62_RS13410.
- 2-Oxoglutarate + erythro-4-hydroxy-L-glutamate(1-) -> 4-hydroxy-2-oxoglutarate(2-) + L-glutamate in the cytosol. L-Erythro-4-Hydroxyglutamate:2-Oxoglutarate Aminotransferase (EC 2.6.1.1), encoded by CN62_RS10215.
- 4-hydroxy-2-oxoglutarate(2-) <-> glyoxylate + Pyruvate in the cytosol. 2-dehydro-3-deoxy-phosphogluconate aldolase (EC 4.1.2.14), encoded by CN62_RS04920 and CN62_RS04920.
- ATP + L-glutamate -> ADP + L-Glutamate 5-phosphate in the cytosol. glutamate 5-kinase (EC 2.7.2.11), encoded by 1105115.3.938.peg.
- L-Glutamate 5-phosphate + H+ + NADPH <-> L-Glutamate 5-semialdehyde + NADP+ + phosphate in the cytosol. Glutamate-5-semialdehyde dehydrogenase, reversible (EC 1.2.1.41), encoded by 1105115.3.939.peg.
- 5-Methylthioadenosine + H2O -> 5-Methylthio-D-ribose + Adenine in the cytosol. methylthioadenosine nucleosidase (EC 3.2.2.16), encoded by CN62_RS07880 and CN62_RS07880.
- 2-Oxoglutarate + Ornithine -> L-Glutamate 5-semialdehyde + L-glutamate in the cytosol. ornithine transaminase (EC 2.6.1.13), no gene assigned.
- NADP+ + L-proline <-> 1-Pyrroline-5-carboxylate + 2 H+ + NADPH in the cytosol. L-ProlineNADP+ 5-oxidoreductase (EC 1.5.1.2), encoded by CN62_RS07665.
- NAD+ + L-proline -> 1-Pyrroline-5-carboxylate + 2 H+ + NADH in the cytosol. L-ProlineNAD+ 5-Oxidoreductase (EC 1.5.1.2, 1.5.99.8), encoded by CN62_RS07665.

Genes: CN62_RS07610, CN62_RS13400, CN62_RS07590, CN62_RS13410, CN62_RS04920, CN62_RS10215, 1105115.3.939.peg, 1105115.3.938.peg, CN62_RS07880, CN62_RS07665